Transport, extracellular in Bacteroides caccae ATCC 43185
Subsystem of AGORA 1.03 Bacteroides caccae ATCC 43185, a genome-scale metabolic model of Bacteroides caccae ATCC 43185. It holds 117 reactions and 53 genes.

reaction | equation | compartment | EC | gene rule | PMID
S-Propane-1,2-diol facilitated transport | (S)-propane-1,2-diol [extracellular space] ⇌ (S)-propane-1,2-diol [cytosol] | several | - | - | -
2-Oxobutanoate transport via proton symport, reversible | 2-Oxobutanoate [extracellular space] + proton [extracellular space] ⇌ 2-Oxobutanoate [cytosol] + proton [cytosol] | several | - | - | -
4-Hydroxybenzoate transport via proton symport | 4-hydroxybenzoate [extracellular space] + proton [extracellular space] ⇌ 4-hydroxybenzoate [cytosol] + proton [cytosol] | several | - | - | -
Transport of 4-Aminobutyrate  via Proton Symport, Reversible | 4-Aminobutanoate [extracellular space] + proton [extracellular space] ⇌ 4-Aminobutanoate [cytosol] + proton [cytosol] | several | - | - | -
N-acetylgalactosamine reversible transport via proton symport | N-acetyl-D-galactosamine [extracellular space] + proton [extracellular space] ⇌ N-acetyl-D-galactosamine [cytosol] + proton [cytosol] | several | - | - | -
acgam[c] transport via proton symport | N-acetyl-D-glucosamine [extracellular space] + proton [extracellular space] ⇌ N-acetyl-D-glucosamine [cytosol] + proton [cytosol] | several | - | - | -
N-acetylneuraminic acid uptake via ABC transporter | N-acetylneuraminate [extracellular space] + ATP [cytosol] + Water [cytosol] → N-acetylneuraminate [cytosol] + ADP [cytosol] + proton [cytosol] + hydrogenphosphate [cytosol] | several | - | - | -
Acetate Reversible Transport via Proton Symport | acetate [extracellular space] + proton [extracellular space] ⇌ acetate [cytosol] + proton [cytosol] | several | - | - | -
Adenosine Transport Cnt3 | Adenosine [extracellular space] + proton [extracellular space] ⇌ Adenosine [cytosol] + proton [cytosol] | several | - | 411901.7.peg.1806 | -
Adenosylcobalamin transport via ABC system | Adenosylcobalamin [extracellular space] + ATP [cytosol] + Water [cytosol] → Adenosylcobalamin [cytosol] + ADP [cytosol] + proton [cytosol] + hydrogenphosphate [cytosol] | several | - | 411901.7.peg.2927 | -
L-Alanine Reversible Transport via Proton Symport | L-alanine [extracellular space] + proton [extracellular space] ⇌ L-alanine [cytosol] + proton [cytosol] | several | - | - | -
L-arabinose transport via ABC system | L-arabinose [extracellular space] + ATP [cytosol] + Water [cytosol] → ADP [cytosol] + L-arabinose [cytosol] + proton [cytosol] + hydrogenphosphate [cytosol] | several | 3.6.3.17 | - | -
L-arginine transport via ABC system | L-argininium(1+) [extracellular space] + ATP [cytosol] + Water [cytosol] → ADP [cytosol] + L-argininium(1+) [cytosol] + proton [cytosol] + hydrogenphosphate [cytosol] | several | 3.6.3.21 | - | -
arsenobetaine transport in via ABC system | Arsenobetaine [extracellular space] + ATP [cytosol] + Water [cytosol] → ADP [cytosol] + Arsenobetaine [cytosol] + proton [cytosol] + hydrogenphosphate [cytosol] | several | - | 411901.7.peg.2565 and 411901.7.peg.2566 and 411901.7.peg.2567 | -
L-asparagine reversible transport via proton symport | L-asparagine [extracellular space] + proton [extracellular space] ⇌ L-asparagine [cytosol] + proton [cytosol] | several | - | - | -
Biotin transport via ABC system | ATP [cytosol] + Biotin [extracellular space] + Water [cytosol] → ADP [cytosol] + Biotin [cytosol] + proton [cytosol] + hydrogenphosphate [cytosol] | several | - | - | -
calcium transport via ABC system | ATP [cytosol] + calcium(2+) [extracellular space] + Water [cytosol] → ADP [cytosol] + calcium(2+) [cytosol] + proton [cytosol] + hydrogenphosphate [cytosol] | several | 3.6.3, 3.6.3.8 | - | -
Cob(1)alamin transport via ABC system | ATP [cytosol] + Cob(I)alamin [extracellular space] + Water [cytosol] → ADP [cytosol] + Cob(I)alamin [cytosol] + proton [cytosol] + hydrogenphosphate [cytosol] | several | 3.6.3.33 | 411901.7.peg.2927 | -
Cob(II)alamin transport via ABC system | ATP [cytosol] + Cob(II)alamin [extracellular space] + Water [cytosol] → ADP [cytosol] + Cob(II)alamin [cytosol] + proton [cytosol] + hydrogenphosphate [cytosol] | several | - | 411901.7.peg.2927 | -
cadmium transport out via ABC system | ATP [cytosol] + Cadmium [cytosol] + Water [cytosol] → ADP [cytosol] + Cadmium [extracellular space] + proton [cytosol] + hydrogenphosphate [cytosol] | several | 3.6.3.3, 3.6.3.46 | 411901.7.peg.307 or 411901.7.peg.913 | -
Cellobiose transport via ATP transporter | ATP [cytosol] + cellobiose [extracellular space] + Water [cytosol] → ADP [cytosol] + cellobiose [cytosol] + proton [cytosol] + hydrogenphosphate [cytosol] | several | - | - | -
Chitobiose transport via ABC system | ATP [cytosol] + N,N-diacetylchitobiose [extracellular space] + Water [cytosol] → ADP [cytosol] + N,N-diacetylchitobiose [cytosol] + proton [cytosol] + hydrogenphosphate [cytosol] | several | - | - | -
CO2 Transporter via Diffusion | carbon dioxide [extracellular space] ⇌ carbon dioxide [cytosol] | several | - | - | -
cobalt transport in/out via permease (no H+) | Co2+ [cytosol] ⇌ Co2+ [extracellular space] | several | - | 411901.7.peg.1971 | -
chromate transport out via proton antiport | chromate [cytosol] + proton [extracellular space] ⇌ chromate [extracellular space] + proton [cytosol] | several | - | (411901.7.peg.107 and 411901.7.peg.108) or (411901.7.peg.2579 and 411901.7.peg.2580) | -
Crotono-betaine ABC transport | ATP [cytosol] + crotonobetaine [extracellular space] + Water [cytosol] → ADP [cytosol] + crotonobetaine [cytosol] + proton [cytosol] + hydrogenphosphate [cytosol] | several | - | 411901.7.peg.2565 and 411901.7.peg.2566 and 411901.7.peg.2567 | -
L-cysteine reversible transport via proton symport | L-cysteine [extracellular space] + proton [extracellular space] ⇌ L-cysteine [cytosol] + proton [cytosol] | several | - | - | -
Cytidine Transport in via Proton Symport, Reversible | Cytidine [extracellular space] + proton [extracellular space] ⇌ Cytidine [cytosol] + proton [cytosol] | several | - | 411901.7.peg.1806 | -
deoxyadenosine transport in via proton symport reversible | 2-deoxyadenosine [extracellular space] + proton [extracellular space] ⇌ 2-deoxyadenosine [cytosol] + proton [cytosol] | several | - | 411901.7.peg.1806 | -
deoxycytidine transport in via proton symport reversible | Deoxycytidine [extracellular space] + proton [extracellular space] ⇌ Deoxycytidine [cytosol] + proton [cytosol] | several | - | 411901.7.peg.1806 | -
Fatty acid (dodecanoate) transport via facilitated irreversible diffusion | laurate [extracellular space] ⇌ laurate [cytosol] | several | - | - | -
deoxyguanosine transport in via proton symport | Deoxyguanosine [extracellular space] + proton [extracellular space] → Deoxyguanosine [cytosol] + proton [cytosol] | several | - | 411901.7.peg.1806 | -
deoxyinosine transport in via proton symport | Deoxyinosine [extracellular space] + proton [extracellular space] → Deoxyinosine [cytosol] + proton [cytosol] | several | - | 411901.7.peg.1806 | -
deoxyuridine transport in via proton symport | Deoxyuridine [extracellular space] + proton [extracellular space] → Deoxyuridine [cytosol] + proton [cytosol] | several | - | 411901.7.peg.1806 | -
D-Lactate Transport via Proton Symport | proton [extracellular space] + (R)-lactate [extracellular space] ⇌ proton [cytosol] + (R)-lactate [cytosol] | several | - | - | -
iron (II) transport via ABC system | ATP [cytosol] + Fe2+ [extracellular space] + Water [cytosol] → ADP [cytosol] + Fe2+ [cytosol] + proton [cytosol] + hydrogenphosphate [cytosol] | several | - | 411901.7.peg.2692 | -
iron (III) transport via ABC system | ATP [cytosol] + Fe3+ [extracellular space] + Water [cytosol] → ADP [cytosol] + Fe3+ [cytosol] + proton [cytosol] + hydrogenphosphate [cytosol] | several | 3.6.3.30 | - | -
formate transport in via proton symport | Formate [extracellular space] + proton [extracellular space] ⇌ Formate [cytosol] + proton [cytosol] | several | - | - | -
D-fructose transport in via proton symport reversible | D-Fructose [extracellular space] + proton [extracellular space] ⇌ D-Fructose [cytosol] + proton [cytosol] | several | - | - | -
L-fucose transport via proton symport (2 per proton) | 2 L-fucose [extracellular space] + proton [extracellular space] ⇌ 2 L-fucose [cytosol] + proton [cytosol] | several | - | - | -
Galactitol transport via PEP:Pyr PTS | galactitol [extracellular space] + Phosphoenolpyruvate [cytosol] → Galactitol 1-phosphate [cytosol] + pyruvate [cytosol] | several | - | 411901.7.peg.1629 | -
galacturonate transport in via proton symport | D-Galacturonate [cytosol] + proton [cytosol] ⇌ D-Galacturonate [extracellular space] + proton [extracellular space] | several | - | 411901.7.peg.1627 | -
D-galactose transport via ABC system | ATP [cytosol] + D-Galactose [extracellular space] + Water [cytosol] → ADP [cytosol] + D-Galactose [cytosol] + proton [cytosol] + hydrogenphosphate [cytosol] | several | 3.6.3.17 | - | -
glucosamine transport (proton symport) | D-Glucosamine [extracellular space] + proton [extracellular space] ⇌ D-Glucosamine [cytosol] + proton [cytosol] | several | - | - | -
gbbtn[c] ABC transport | ATP [cytosol] + gamma-butyrobetaine [extracellular space] + Water [cytosol] → ADP [cytosol] + gamma-butyrobetaine [cytosol] + proton [cytosol] + hydrogenphosphate [cytosol] | several | - | 411901.7.peg.2565 and 411901.7.peg.2566 and 411901.7.peg.2567 | -
Glycoaldehydye reversible transport | glycolaldehyde [extracellular space] ⇌ glycolaldehyde [cytosol] | several | - | - | -
glucuronate transport in via proton symport | D-glucuronate [extracellular space] + proton [extracellular space] ⇌ D-glucuronate [cytosol] + proton [cytosol] | several | - | 411901.7.peg.1627 | -
D-glucose transport via ABC system | ATP [cytosol] + D-glucose [extracellular space] + Water [cytosol] → ADP [cytosol] + D-glucose [cytosol] + proton [cytosol] + hydrogenphosphate [cytosol] | several | 3.6.3.17 | - | -
Glycine betaine transport via ABC system | ATP [cytosol] + glycine betaine [extracellular space] + Water [cytosol] → ADP [cytosol] + glycine betaine [cytosol] + proton [cytosol] + hydrogenphosphate [cytosol] | several | - | 411901.7.peg.2565 and 411901.7.peg.2566 and 411901.7.peg.2567 | -
Guanosine Transport in via Proton Symport Reversible | Guanosine [extracellular space] + proton [extracellular space] ⇌ Guanosine [cytosol] + proton [cytosol] | several | - | 411901.7.peg.1806 | -
H2O Transport via Diffusion | Water [extracellular space] ⇌ Water [cytosol] | several | - | - | -
h2s transport (diffusion) | Hydrogen sulfide [extracellular space] ⇌ Hydrogen sulfide [cytosol] | several | - | - | -
hydrogen transport | Hydrogen [cytosol] ⇌ Hydrogen [extracellular space] | several | - | - | -
Fatty Acid Transport via Diffusion | Hexadecanoate (n-C16:0) [extracellular space] ⇌ Hexadecanoate (n-C16:0) [cytosol] | several | - | - | -
Heme transport via ABC system | ATP [cytosol] + Water [cytosol] + Protoheme [extracellular space] → ADP [cytosol] + proton [cytosol] + Protoheme [cytosol] + hydrogenphosphate [cytosol] | several | 3.6.3.41 | - | -
Mercury (Hg+2) ABC transporter | ATP [cytosol] + Water [cytosol] + Hg2+ [cytosol] → ADP [cytosol] + proton [cytosol] + Hg2+ [extracellular space] + hydrogenphosphate [cytosol] | several | - | 411901.7.peg.307 or 411901.7.peg.913 | -
Inosine Transport in via Proton Symport, Reversible | proton [extracellular space] + Inosine [extracellular space] ⇌ proton [cytosol] + Inosine [cytosol] | several | - | 411901.7.peg.1806 | -
Inulin import through ABC transport system | ATP [cytosol] + Water [cytosol] + Chicory inulin, 30 monosaccharide units (29 fru, 1 glc) on average [extracellular space] → ADP [cytosol] + proton [cytosol] + Chicory inulin, 30 monosaccharide units (29 fru, 1 glc) on average [cytosol] + hydrogenphosphate [cytosol] | several | - | - | -
Isocaproate transport via proton symport | proton [extracellular space] + Isocaproate [extracellular space] ⇌ proton [cytosol] + Isocaproate [cytosol] | several | - | - | -
Isovalerate transport via proton symport | proton [extracellular space] + Isovalerate, 3-Methylbutanoate [extracellular space] ⇌ proton [cytosol] + Isovalerate, 3-Methylbutanoate [cytosol] | several | - | - | -
lactose transport via ABC system (import) | ATP [cytosol] + Water [cytosol] + Lactose [extracellular space] → ADP [cytosol] + proton [cytosol] + Lactose [cytosol] + hydrogenphosphate [cytosol] | several | - | - | -
L-leucine reversible transport via proton symport | proton [extracellular space] + L-leucine [extracellular space] ⇌ proton [cytosol] + L-leucine [cytosol] | several | - | - | -
L-lysine transport out via proton antiport reversible | proton [extracellular space] + L-lysinium(1+) [cytosol] ⇌ proton [cytosol] + L-lysinium(1+) [extracellular space] | several | - | 411901.7.peg.2584 | -
L-Lactate Reversible Transport via Proton Symport | proton [extracellular space] + (S)-lactate [extracellular space] ⇌ proton [cytosol] + (S)-lactate [cytosol] | several | - | 411901.7.peg.2269 | -
maltose transport via ABC system | ATP [cytosol] + Water [cytosol] + Maltose [extracellular space] → ADP [cytosol] + proton [cytosol] + Maltose [cytosol] + hydrogenphosphate [cytosol] | several | 3.6.3.19 | - | -
mannotriose transport via ABC transporter | ATP [cytosol] + Water [cytosol] + mannotriose (beta-1,4) [extracellular space] → ADP [cytosol] + proton [cytosol] + mannotriose (beta-1,4) [cytosol] + hydrogenphosphate [cytosol] | several | - | - | -
mannose transport via ABC transporter | ATP [cytosol] + Water [cytosol] + D-Mannose [extracellular space] → ADP [cytosol] + proton [cytosol] + D-Mannose [cytosol] + hydrogenphosphate [cytosol] | several | - | - | -
melibiose transport via ABC system (import) | ATP [cytosol] + Water [cytosol] + Melibiose [extracellular space] → ADP [cytosol] + proton [cytosol] + Melibiose [cytosol] + hydrogenphosphate [cytosol] | several | - | - | -
Methanol Diffusion | methanol [extracellular space] ⇌ methanol [cytosol] | several | - | - | -
L-methionyl-L-alanine transport via ABC system | ATP [cytosol] + Water [cytosol] + L-methionyl-L-alanine [extracellular space] → ADP [cytosol] + proton [cytosol] + L-methionyl-L-alanine [cytosol] + hydrogenphosphate [cytosol] | several | - | - | -
L-methionine-S-oxide reductase, reversible | L-Methionine Sulfoxide + Reduced thioredoxin ⇌ Water + L-methionine + Oxidized thioredoxin | cytosol | - | 411901.7.peg.315 | -
L-methionine reversible transport via proton symport | proton [extracellular space] + L-methionine [extracellular space] ⇌ proton [cytosol] + L-methionine [cytosol] | several | - | - | -
manganese transport in via proton symport | proton [extracellular space] + Mn2+ [extracellular space] → proton [cytosol] + Mn2+ [cytosol] | several | - | 411901.7.peg.820 | -
Nicotinic acid transport by proton symport reversible | proton [cytosol] + Nicotinate [cytosol] ⇌ proton [extracellular space] + Nicotinate [extracellular space] | several | - | - | -
Sodium Proton Antiporter (H:Na Is 1:1) | proton [extracellular space] + Sodium [cytosol] ⇌ proton [cytosol] + Sodium [extracellular space] | several | - | 411901.7.peg.2498 or 411901.7.peg.2498 or 411901.7.peg.3013 or 411901.7.peg.3013 | -
Transport of Ammonium ion | Ammonium [extracellular space] ⇌ Ammonium [cytosol] | several | - | 411901.7.peg.406 | -
O2 Transport (Diffusion) | O2 [extracellular space] ⇌ O2 [cytosol] | several | - | - | -
Fatty Acid Transport via Diffusion | octadecanoate (n-C18:0) [extracellular space] ⇌ octadecanoate (n-C18:0) [cytosol] | several | - | - | -
Lead (Pb+2) ABC transporter | ATP [cytosol] + Water [cytosol] + Lead [cytosol] → ADP [cytosol] + proton [cytosol] + Lead [extracellular space] + hydrogenphosphate [cytosol] | several | - | 411901.7.peg.307 or 411901.7.peg.913 | -
phosphate transport via ABC system | ATP [cytosol] + Water [cytosol] + hydrogenphosphate [extracellular space] → ADP [cytosol] + proton [cytosol] + 2 hydrogenphosphate [cytosol] | several | 3.6.3.27 | 411901.7.peg.2419 and 411901.7.peg.2420 and 411901.7.peg.2421 and 411901.7.peg.2422 | -
Transport of Orthophosphate | proton [extracellular space] + hydrogenphosphate [extracellular space] ⇌ proton [cytosol] + hydrogenphosphate [cytosol] | several | - | 411901.7.peg.1940 or 411901.7.peg.3662 | -
PIt7ir | 3 Sodium [extracellular space] + hydrogenphosphate [extracellular space] → 3 Sodium [cytosol] + hydrogenphosphate [cytosol] | several | - | 411901.7.peg.297 | -
Propionate transport via proton symport reversible | proton [cytosol] + propionate [cytosol] ⇌ proton [extracellular space] + propionate [extracellular space] | several | - | - | -
Diphosphate export via proton symport | proton [cytosol] + Diphosphate [cytosol] → proton [extracellular space] + Diphosphate [extracellular space] | several | - | 411901.7.peg.1940 or 411901.7.peg.3662 | -
proline transporter | Sodium [extracellular space] + L-proline [extracellular space] ⇌ Sodium [cytosol] + L-proline [cytosol] | several | - | 411901.7.peg.2056 | -
Putrescine-ABC transport | ATP [cytosol] + Water [cytosol] + Putrescine [extracellular space] → ADP [cytosol] + proton [cytosol] + hydrogenphosphate [cytosol] + Putrescine [cytosol] | several | 3.6.3.31 | 411901.7.peg.345 and 411901.7.peg.346 and 411901.7.peg.347 and 411901.7.peg.348 | -
Transport of Pyridoxamine via Diffusion | Pyridoxamine [extracellular space] ⇌ Pyridoxamine [cytosol] | several | - | 411901.7.peg.3405 | -
Transport of Pyridoxine via Diffusion | Pyridoxine [extracellular space] ⇌ Pyridoxine [cytosol] | several | - | 411901.7.peg.3405 | -
Transport of Pyridoxal | Pyridoxal [extracellular space] ⇌ Pyridoxal [cytosol] | several | - | 411901.7.peg.3405 | -
raffinose transport via ABC system (import) | ATP [cytosol] + Water [cytosol] + Raffinose [extracellular space] → ADP [cytosol] + proton [cytosol] + hydrogenphosphate [cytosol] + Raffinose [cytosol] | several | - | - | -
D-ribose transport via ABC system | ATP [cytosol] + Water [cytosol] + D-ribose [extracellular space] → ADP [cytosol] + proton [cytosol] + hydrogenphosphate [cytosol] + D-ribose [cytosol] | several | 3.6.3.17 | - | -
L-rhamnose transport via proton symport | proton [extracellular space] + L-Rhamnose [extracellular space] ⇌ proton [cytosol] + L-Rhamnose [cytosol] | several | - | 411901.7.peg.3108 | -
salicin transport via PEP:Pyr PTS | Phosphoenolpyruvate [cytosol] + Salicin [extracellular space] → pyruvate [cytosol] + Salicin 6-phosphate [cytosol] | several | - | - | -
L-serine reversible transport via proton symport | proton [extracellular space] + L-serine [extracellular space] ⇌ proton [cytosol] + L-serine [cytosol] | several | - | - | -
sulfate transport in via proton symport | proton [extracellular space] + sulfate [extracellular space] ⇌ proton [cytosol] + sulfate [cytosol] | several | - | 411901.7.peg.1289 or 411901.7.peg.2182 | -
spermidine transport via ABC system | ATP [cytosol] + Water [cytosol] + Spermidine [extracellular space] → ADP [cytosol] + proton [cytosol] + hydrogenphosphate [cytosol] + Spermidine [cytosol] | several | 3.6.3.31 | 411901.7.peg.345 and 411901.7.peg.346 and 411901.7.peg.347 and 411901.7.peg.348 | -
stachyose transport via ABC system (import) | ATP [cytosol] + Water [cytosol] + Stachyose [extracellular space] → ADP [cytosol] + proton [cytosol] + hydrogenphosphate [cytosol] + Stachyose [cytosol] | several | - | - | -
succinate transport via proton symport | proton [extracellular space] + Succinate [extracellular space] ⇌ proton [cytosol] + Succinate [cytosol] | several | - | - | -
sucrose transport in via proton symport | proton [extracellular space] + Sucrose [extracellular space] → proton [cytosol] + Sucrose [cytosol] | several | - | - | -
Thymidine Transport in via Proton Symport Reversible | proton [extracellular space] + Thymidine [extracellular space] ⇌ proton [cytosol] + Thymidine [cytosol] | several | - | 411901.7.peg.1806 | -
L-threonine reversible transport via proton symport | proton [extracellular space] + L-threonine [extracellular space] ⇌ proton [cytosol] + L-threonine [cytosol] | several | - | - | -
trehalose  transport via ABC system | ATP [cytosol] + Water [cytosol] + Trehalose [extracellular space] → ADP [cytosol] + proton [cytosol] + hydrogenphosphate [cytosol] + Trehalose [cytosol] | several | - | - | -
Tetradecanoate (Transport) | tetradecanoate (n-C14:0) [extracellular space] ⇌ tetradecanoate (n-C14:0) [cytosol] | several | - | - | -
uracil transport in via proton symport | proton [extracellular space] + uracil [extracellular space] → proton [cytosol] + uracil [cytosol] | several | - | 411901.7.peg.766 | -
Urea Transport via Facilitate Diffusion | Urea [extracellular space] ⇌ Urea [cytosol] | several | - | - | -
Uridine Transport in via Proton Symport Reversible | proton [extracellular space] + Uridine [extracellular space] ⇌ proton [cytosol] + Uridine [cytosol] | several | - | 411901.7.peg.1806 | -
xanthine transport in via proton symport | proton [extracellular space] + Xanthine [extracellular space] → proton [cytosol] + Xanthine [cytosol] | several | - | 411901.7.peg.3416 | -
D-xylose transport via ABC system | ATP [cytosol] + Water [cytosol] + aldehydo-D-xylose [extracellular space] → ADP [cytosol] + proton [cytosol] + hydrogenphosphate [cytosol] + aldehydo-D-xylose [cytosol] | several | - | - | -
D-Xylose Reversible Transport | aldehydo-D-xylose [extracellular space] ⇌ aldehydo-D-xylose [cytosol] | several | - | 411901.7.peg.606 | -
zinc transport via ABC system | ATP [cytosol] + Water [cytosol] + Zinc [extracellular space] → ADP [cytosol] + proton [cytosol] + hydrogenphosphate [cytosol] + Zinc [cytosol] | several | 3.6.3.5 | 411901.7.peg.1344 and 411901.7.peg.1345 and 411901.7.peg.2817 | -
Major Facilitator(MFS) TCDB:2.A.1.14.6 | Chloride [extracellular space] ⇌ Chloride [cytosol] | several | - | 411901.7.peg.1508 | -
Copper transport via ABC system | ATP [cytosol] + Cu2+ [extracellular space] + Water [cytosol] → ADP [cytosol] + Cu2+ [cytosol] + proton [cytosol] + hydrogenphosphate [cytosol] | several | 3.6.3.4 | 411901.7.peg.307 or 411901.7.peg.913 | -
Copper export via ATPase | ATP [cytosol] + Cu2+ [cytosol] + Water [cytosol] → ADP [cytosol] + Cu2+ [extracellular space] + proton [cytosol] + hydrogenphosphate [cytosol] | several | 3.6.3, 3.6.3.4 | 411901.7.peg.307 or 411901.7.peg.913 | -
H+/K+ Gastric/Non-Gastric P-ATPase And ABC ATPase | ATP [cytosol] + Water [cytosol] + potassium [extracellular space] → ADP [cytosol] + proton [extracellular space] + potassium [cytosol] + hydrogenphosphate [cytosol] | several | 3.6.3.10, 3.6.3.12 | 411901.7.peg.2438 and 411901.7.peg.2439 and 411901.7.peg.2440 | -
potassium proton antiporter | proton [extracellular space] + potassium [cytosol] ⇌ proton [cytosol] + potassium [extracellular space] | several | - | (411901.7.peg.1619 and 411901.7.peg.1620) or (411901.7.peg.1957 and 411901.7.peg.1958) | -
magnesium transport via ABC system | ATP [cytosol] + Water [cytosol] + magnesium [extracellular space] → ADP [cytosol] + proton [cytosol] + magnesium [cytosol] + hydrogenphosphate [cytosol] | several | 3.6.3.2 | - | -
magnesium transport in/out via permease (no H+) | magnesium [cytosol] ⇌ magnesium [extracellular space] | several | - | 411901.7.peg.1590 or 411901.7.peg.1971 | -

Genes: 411901.7.peg.1806, 411901.7.peg.2927, 411901.7.peg.2565, 411901.7.peg.2566, 411901.7.peg.2567, 411901.7.peg.307, 411901.7.peg.913, 411901.7.peg.1971, 411901.7.peg.107, 411901.7.peg.108, 411901.7.peg.2579, 411901.7.peg.2580, 411901.7.peg.2692, 411901.7.peg.1629, 411901.7.peg.1627, 411901.7.peg.2438, 411901.7.peg.2439, 411901.7.peg.2440, 411901.7.peg.1619, 411901.7.peg.1620, 411901.7.peg.1957, 411901.7.peg.1958, 411901.7.peg.2584, 411901.7.peg.2269, 411901.7.peg.315, 411901.7.peg.1590, 411901.7.peg.820, 411901.7.peg.2498, 411901.7.peg.3013, 411901.7.peg.406, 411901.7.peg.2419, 411901.7.peg.2420, 411901.7.peg.2421, 411901.7.peg.2422, 411901.7.peg.1940, 411901.7.peg.3662, 411901.7.peg.297, 411901.7.peg.2056, 411901.7.peg.345, 411901.7.peg.346, 411901.7.peg.347, 411901.7.peg.348, 411901.7.peg.3405, 411901.7.peg.3108, 411901.7.peg.1289, 411901.7.peg.2182, 411901.7.peg.766, 411901.7.peg.3416, 411901.7.peg.606, 411901.7.peg.1344, 411901.7.peg.1345, 411901.7.peg.2817, 411901.7.peg.1508